Listeria_monocytogenes_J0161_FSL_R2_499 (opencobra/cobratoolbox): Heme synthesis
Organism: Listeria monocytogenes J0161
10 reactions and 11 genes.

1. glutamate-1-semialdehyde aminotransferase (G1SAT), EC 5.4.3.8
   L-Glutamate 1-semialdehyde <-> 5-Amino-4-oxopentanoate  (cytosol)
   Genes: 393130.11.peg.1600 or 393130.11.peg.1730

2. porphobilinogen synthase (PPBNGS), EC 4.2.1.24
   2 5-Amino-4-oxopentanoate -> 2 H2O + H+ + Porphobilinogen  (cytosol)
   Genes: 393130.11.peg.1601

3. hydroxymethylbilane synthase (HMBS), EC 2.5.1.61, 4.3.1.8
   H2O + 4 Porphobilinogen -> 4 Ammonium + Hydroxymethylbilane  (cytosol)
   Genes: 393130.11.peg.1603

4. uroporphyrinogen-III synthase (UPP3S), EC 4.2.1.75
   Hydroxymethylbilane -> H2O + Uroporphyrinogen III  (cytosol)
   Genes: 393130.11.peg.1243 or 393130.11.peg.1602

5. uroporphyrinogen decarboxylase (uroporphyrinogen III) (UPPDC1), EC 4.1.1.37
   4 H+ + Uroporphyrinogen III -> 4 CO2 + Coproporphyrinogen III  (cytosol)
   Genes: 393130.11.peg.2266

6. coproporphyrinogen oxidase (O2 required) (CPPPGO), EC 1.3.3.3
   2 H+ + O2 + Coproporphyrinogen III -> 2 H2O + 2 CO2 + Protoporphyrinogen IX  (cytosol)
   Genes: 393130.11.peg.1522

7. protoporphyrin hydrolase (PPPH)
   3 O2 + 2 Protoporphyrinogen IX -> 6 H2O + 2 Protoporphyrin  (cytosol)
   Genes: 393130.11.peg.935

8. Ferrochelatase, cytosol (FCLTc)
   Fe2+ + Protoporphyrin -> 2 H+ + Protoheme  (cytosol)
   Genes: 393130.11.peg.2265

9. Heme O synthase (HEMEOS), EC 2.5.1.-
   H2O + Protoheme + Farnesyl diphosphate -> Diphosphate + Heme O  (cytosol)
   Genes: 393130.11.peg.2107

10. uroporphyrinogen decarboxylase (uroporphyrinogen I) (UPPDC2b)
   4 H+ + UroporphyrinogenI -> 4 CO2 + Coproporphyrinogen I  (cytosol)
   Genes: 393130.11.peg.2266

Genes: 393130.11.peg.1522, 393130.11.peg.2265, 393130.11.peg.1600, 393130.11.peg.1730, 393130.11.peg.2107, 393130.11.peg.1603, 393130.11.peg.1601, 393130.11.peg.935, 393130.11.peg.1243, 393130.11.peg.1602, 393130.11.peg.2266